Pathway: Sulfur cycle - Symbiobacterium thermophilum
KEGG pathway sth01320
Organism: Symbiobacterium thermophilum (Prokaryotes > Bacteria > Clostridia > Symbiobacterium)
Projected from a reference pathway through KEGG orthologs, so not all of it need apply to this organism.
Class: Pathway map

Reactions
Sulfate => Adenylyl sulfate. ATP + Sulfate <=> Diphosphate + Adenylyl sulfate (R00529, EC 2.7.7.4). Catalysed by sulfate adenylyltransferase: STH1143.
3'-Phosphoadenylyl sulfate => Sulfite. Thioredoxin + 3'-Phosphoadenylyl sulfate <=> Thioredoxin disulfide + Sulfite + Adenosine 3',5'-bisphosphate (R02021, EC 1.8.4.8). Catalysed by phosphoadenosine phosphosulfate reductase: STH1142.
Hydrogen sulfide => L-Cysteine. O-Acetyl-L-serine + Hydrogen sulfide <=> L-Cysteine + Acetate (R00897, EC 2.5.1.47). Catalysed by cysteine synthase: STH1137.

Other genes on the map
STH2407: conserved hypothetical protein [K16937; EC 1.8.5.2]
STH2431: conserved hypothetical protein [K16937; EC 1.8.5.2]
STH3018: conserved hypothetical protein [K16937; EC 1.8.5.2]

Modules complete in this genome
Cysteine biosynthesis, serine => cysteine (M00021)
